Vitamin B6 metabolism in Streptococcus mutans NN2025
Subsystem of AGORA2 Streptococcus mutans NN2025, a genome-scale metabolic model of Streptococcus mutans NN2025, version 2.01. It holds 8 reactions and 10 genes.

- D-Erythrose 4-phosphate + H2O + NAD+ <=> 4-Phospho-D-erythronate + 2 H+ + NADH in the cytosol. Erythrose 4-phosphate dehydrogenase (EC 1.2.1.72), encoded by 511691.3.77.peg. MetaNetX MNXR1822.
- 4-Phospho-D-erythronate + NAD+ <=> H+ + NADH + 2-Oxo-3-hydroxy-4-phosphobutanoate in the cytosol. Erythronate 4-phosphate (4per) dehydrogenase (EC 1.1.1.290), encoded by 511691.3.464_4.peg. MetaNetX MNXR4160.
- L-glutamate + 2-Oxo-3-hydroxy-4-phosphobutanoate <=> 2-Oxoglutarate + O-Phospho-4-hydroxy-L-threonine in the cytosol. O-Phospho-4-hydroxy-L-threonine:2-oxoglutarate aminotransferase (EC 2.6.1.52), encoded by 511691.3.461.peg. MetaNetX MNXR32039.
- H2O + O-Phospho-4-hydroxy-L-threonine => 4-Hydroxy-L-threonine + phosphate in the cytosol. 4-Hydroxy-L-threonine synthase (EC 4.2.3.1), encoded by WP_012997513.1 or SMUNN2025_RS00365. MetaNetX MNXR239.
- Glyceraldehyde 3-phosphate + L-glutamine + D-ribulose 5-phosphate(2-) => L-glutamate + 3 H2O + H+ + phosphate + Pyridoxal 5-phosphate in the cytosol. Pyridoxine biosynthesis glutamine amidotransferase (EC 2.4.2.-), no gene assigned. MetaNetX MNXR79873.
- ATP + Pyridoxamine => ADP + H+ + Pyridoxamine 5-phosphate in the cytosol. Pyridoxamine Kinase (EC 2.7.1.35), encoded by SMUNN2025_RS05545 or (WP_012997801.1 or SMUNN2025_RS05450). Rhea 25107; KEGG R02493; MetaNetX MNXR103357.
- ATP + Pyridoxal => ADP + H+ + Pyridoxal 5-phosphate in the cytosol. Pyridoxal Kinase (EC 2.7.1.35), encoded by 511691.3.1063_11.peg or 511691.3.69_12.peg. Rhea 10227; KEGG R00174; MetaNetX MNXR103361.
- ATP + Pyridoxine => ADP + H+ + Pyridoxine 5-phosphate in the cytosol. Pyridoxine Kinase (EC 2.7.1.35), encoded by SMUNN2025_RS05545 or (SMUNN2025_RS05450 or WP_012997801.1). Rhea 25111; KEGG R01909; MetaNetX MNXR103362.